One subsystem of SRR9274796.asm1 (Gibbons-Lab/2021_microbiome_course_data), a genome-scale metabolic model of an organism or community that the file does not name: 4 reactions and 2 genes.
The model file names no subsystems; reactions are grouped by the subsystem or pathway that their identifiers have in BiGG, VMH, KEGG or MetaCyc, so a group may be only a fragment of its pathway.

1. Alpha-glucuronidase, de-branching xylan
   H2O + Xylan (4 backbone units, 1 glcur side chain) <-> D-Glucuronate + Xylotetraose  (cytosol)

2. Exo-xylosidase
   3 H2O + Xylotetraose <-> 4 D-Xylose  (cytosol)
   Genes: k141_22_7 or k141_56_7

3. Exo-xylosidase
   2 H2O + Xylotriose <-> 3 D-Xylose  (cytosol)
   Genes: k141_22_7 or k141_56_7

4. Exo-xylosidase
   H2O + Xylobiose <-> 2 D-Xylose  (cytosol)
   Genes: k141_22_7 or k141_56_7

Genes: k141_22_7, k141_56_7

Subsystem: Xylan Metabolism